AGORA2 Escherichia coli Xuzhou21: Nucleotide interconversion
Organism: Escherichia coli Xuzhou21
77 reactions and 47 genes.

reaction | equation | compartment | EC | gene rule | PMID
2,3-Cyclic UMP 3-nucleotidohydrolase | 2,3-cyclic UMP(1-) + Water -> 3-UMP(2-) + proton | cytosol | 3.1.4.16 | CDCO157_RS26545 | -
2,3-Cyclic CMP 3-nucleotidohydrolase | 2,3-Cyclic CMP + Water -> 3-cmp + proton | cytosol | 3.1.4.16 | CDCO157_RS26545 | -
2,3-Cyclic AMP 3-nucleotidohydrolase | 2,3-Cyclic AMP + Water -> 3-AMP(2-) + proton | cytosol | 3.1.4.16 | CDCO157_RS26545 | -
2,3-Cyclic GMP 3-nucleotidohydrolase | 2,3-Cyclic GMP + Water -> 3-GMP + proton | cytosol | 3.1.4.16 | CDCO157_RS26545 | -
Adenylate Kinase | AMP + ATP <-> 2 ADP | cytosol | 2.7.4.3 | 741093.3.535_17.peg | -
adenylate kinase (Inorganic triphosphate) | AMP + triphosphate(5-) <-> ADP + Diphosphate | cytosol | 2.7.4.3 | CDCO157_RS02725 | -
Adentylate Kinase (GTP) | AMP + GTP <-> ADP + GDP | cytosol | 2.7.4.10, 2.7.4.4 | 741093.3.535_17.peg | -
Adenylate Cyclase | ATP -> 3,5-cyclic AMP(1-) + Diphosphate | cytosol | 4.6.1.1 | (CDCO157_RS24285 or CDCO157_RS19990) or (CDCO157_RS24285 or CDCO157_RS19990) | -
ADPribose Diphosphatase | ADPribose + Water -> AMP + 2 proton + alpha-D-Ribose 5-phosphate | cytosol | 3.6.1.13 | CDCO157_RS19905 | -
AMP nucleosidase | AMP + Water -> Adenine + alpha-D-Ribose 5-phosphate | cytosol | 3.2.2.4 | CDCO157_RS13910 | -
adenine deaminase | Adenine + Water + proton -> Hypoxanthine + Ammonium | cytosol | 3.5.4.2 | CDCO157_RS23530 | -
hypoxanthine dehydrogenase | Water + Hypoxanthine + Nicotinamide adenine dinucleotide -> proton + Nicotinamide adenine dinucleotide - reduced + Xanthine | cytosol | 1.17.1.4 | CDCO157_RS01645 or CDCO157_RS18965 or CDCO157_RS18970 or CDCO157_RS18975 | -
Purine-Nucleoside Phosphorylase (Xanthosine) | hydrogenphosphate + xanthosine <-> alpha-D-Ribose 1-phosphate + Xanthine | cytosol | 2.4.2.-, 2.4.2.1 | CDCO157_RS27385 | -
Purine-Nucleoside Phosphorylase (Adenosine) | Adenosine + hydrogenphosphate <-> Adenine + alpha-D-Ribose 1-phosphate | cytosol | 2.4.2.1 | CDCO157_RS27385 | -
Ap4A hydrolase | P(1),P(4)-bis(5-adenosyl) tetraphosphate(4-) + Water -> 2 ADP + 2 proton | cytosol | 3.6.1.41 | CDCO157_RS00275 | -
3, 5-Bisphosphate Nucleotidase | Water + adenosine 3,5-bismonophosphate(4-) -> AMP + hydrogenphosphate | cytosol | 3.1.3.7, 3.1.3.97 | CDCO157_RS26550 | -
ATPcytidine 5-Phosphotransferase | ATP + Cytidine -> ADP + CMP + proton | cytosol | 2.7.1.213, 2.7.1.48 | CDCO157_RS14390 | -
cytidine kinase (GTP) | Cytidine + GTP -> CMP + GDP + proton | cytosol | 2.7.1.213, 2.7.1.48 | CDCO157_RS14390 | -
Cytidylate Kinase (CMP) | ATP + CMP <-> ADP + CDP | cytosol | 2.7.4.14, 2.7.4.25 | CDCO157_RS05215 | -
adenylate kinase (CTP) | AMP + CTP <-> ADP + CDP | cytosol | - | 741093.3.535_17.peg | -
Nucleoside-Diphosphate Kinase (ATP:CDP) | ATP + CDP <-> ADP + CTP | cytosol | 2.7.4.6 | CDCO157_RS17040 | -
dCTP deaminase | CTP + Water + proton -> Ammonium + UTP | cytosol | 3.5.4.13 | CDCO157_RS14385 | -
CTP Synthase (NH3) | ATP + Ammonium + UTP -> ADP + CTP + 2 proton + hydrogenphosphate | cytosol | 6.3.4.2 | CDCO157_RS18425 | -
ribonucleoside-triphosphate reductase (CTP) | CTP + Reduced thioredoxin -> dCTP + Water + Oxidized thioredoxin | cytosol | 1.17.4.2 | CDCO157_RS26665 | -
adenylate kinase (dCTP) | AMP + dCTP <-> ADP + dCDP | cytosol | - | 741093.3.535_17.peg | -
Cytidylate Kinase (dCMP) | ATP + dCMP <-> ADP + dCDP | cytosol | 2.7.4.13, 2.7.4.14, 2.7.4.25 | CDCO157_RS05215 | -
Nucleoside-Diphosphate Kinase (ATP:dCDP) | ATP + dCDP <-> ADP + dCTP | cytosol | 2.7.4.6 | CDCO157_RS17040 | -
dCTP deaminase | dCTP + Water + proton -> dUTP + Ammonium | cytosol | 3.5.4.13 | CDCO157_RS14385 | -
adenylate kinase (dUTP) | AMP + dUTP <-> ADP + dUDP | cytosol | - | 741093.3.535_17.peg | -
Nucleoside-Diphosphate Kinase (ATP:dUDP) | ATP + dUDP <-> ADP + dUTP | cytosol | 2.7.4.6 | CDCO157_RS17040 | -
UTPcytidine 5-phosphotransferase | Cytidine + UTP -> CMP + proton + UDP | cytosol | 2.7.1.48 | CDCO157_RS14390 | -
Nucleoside-Diphosphate Kinase (ATP:UDP) | ATP + UDP <-> ADP + UTP | cytosol | 2.7.4.6 | 741093.3.3374_16.peg | -
ribonucleoside-triphosphate reductase (UTP) | Reduced thioredoxin + UTP -> dUTP + Water + Oxidized thioredoxin | cytosol | 1.17.4.2 | CDCO157_RS26665 | -
Uridine triphosphate:AMP phosphotransferase | AMP + UTP <-> ADP + UDP | cytosol | 2.7.4.10 | 741093.3.535_17.peg | -
Ribonucleoside-Diphosphate Reductase (CDP) | CDP + Reduced thioredoxin -> dCDP + Water + Oxidized thioredoxin | cytosol | 1.17.4.1 | CDCO157_RS15660 or (CDCO157_RS17875 and CDCO157_RS17870 and CDCO157_RS17880) or CDCO157_RS15655 | -
Deoxyguanylate Kinase (dGMP:ATP) | ATP + dGMP <-> ADP + dGDP | cytosol | 2.7.4.12, 2.7.4.13, 2.7.4.8 | CDCO157_RS23135 or CDCO157_RS25920 | -
adenylate kinase (dGTP) | AMP + dGTP <-> ADP + dGDP | cytosol | - | 741093.3.535_17.peg | -
Nucleoside-Diphosphate Kinase (ATP:dGDP) | ATP + dGDP <-> ADP + dGTP | cytosol | 2.7.4.6 | CDCO157_RS17040 | -
Deoxyuridine Kinase (ATP:Deoxyuridine) | ATP + Deoxyuridine -> ADP + dUMP + proton | cytosol | 2.7.1.145, 2.7.1.21 | CDCO157_RS08990 | -
Thymidylate Synthase | dUMP + 5,10-Methylenetetrahydrofolate -> 7,8-Dihydrofolate + dTMP | cytosol | 2.1.1.45 | 741093.3.3698_20.peg | -
DTMP Kinase | ATP + dTMP -> ADP + dTDP | cytosol | 2.7.4.12, 2.7.4.13, 2.7.4.9 | CDCO157_RS07645 | -
adenylate kinase (dTTP) | AMP + dTTP <-> ADP + dTDP | cytosol | - | 741093.3.535_17.peg | -
Nucleoside-Diphosphate Kinase (ATP:dTDP) | ATP + dTDP <-> ADP + dTTP | cytosol | 2.7.4.6 | CDCO157_RS17040 | -
Deoxyuridine Phosphorylase | Deoxyuridine + hydrogenphosphate <-> 2-Deoxy-D-ribose 1-phosphate + uracil | cytosol | 2.4.2.1, 2.4.2.2, 2.4.2.3, 2.4.2.4 | CDCO157_RS27385 | -
guanosine-5-triphosphate,3-diphosphate diphosphatase | Guanosine 3-diphosphate 5-triphosphate + Water -> proton + hydrogenphosphate + Guanosine 3,5-bis(diphosphate) | cytosol | 3.6.1.40 | CDCO157_RS24140 | -
guanosine-3,5-bis(diphosphate) 3-diphosphatase | Water + Guanosine 3,5-bis(diphosphate) -> GDP + Diphosphate | cytosol | 3.1.7.2 | CDCO157_RS23145 or CDCO157_RS18445 | -
Inosine hydrolase | Water + Inosine -> Hypoxanthine + D-ribose | cytosol | 3.2.2.8 | CDCO157_RS00155 or CDCO157_RS15310 | -
Nucleoside-Diphosphate Kinase (ATP:GDP) | ATP + GDP <-> ADP + GTP | cytosol | 2.7.4.6 | CDCO157_RS17040 | -
5-Nucleotidase (dAMP) | dAMP(2-) + Water -> 2-deoxyadenosine + hydrogenphosphate | cytosol | 3.1.3.5, 3.1.3.89 | CDCO157_RS02755 | -
Deoxyadenosine Deaminase | 2-deoxyadenosine + Water + proton -> Deoxyinosine + Ammonium | cytosol | 3.5.4.4 | CDCO157_RS11710 | -
5-Nucleotidase (AMP) | AMP + Water -> Adenosine + hydrogenphosphate | cytosol | 3.1.3.5 | CDCO157_RS02755 | -
5-Nucleotidase (dGMP) | dGMP + Water -> Deoxyguanosine + hydrogenphosphate | cytosol | 3.1.3.5, 3.1.3.89 | CDCO157_RS02755 | -
Ribonucleoside-Diphosphate Reductase (ADP) | ADP + Reduced thioredoxin -> dADP + Water + Oxidized thioredoxin | cytosol | 1.17.4.1 | CDCO157_RS15660 or (CDCO157_RS17880 and CDCO157_RS17870 and CDCO157_RS17875) or CDCO157_RS15655 | -
adenylate kinase (dATP) | AMP + dATP <-> ADP + dADP | cytosol | - | 741093.3.535_17.peg | -
guanylate kinase (GMPdATP) | dATP + GMP <-> dADP + GDP | cytosol | 2.7.4.8 | CDCO157_RS23135 or CDCO157_RS25920 | -
Nucleoside-Diphosphate Kinase (ATP:dADP) | ATP + dADP <-> ADP + dATP | cytosol | 2.7.4.6 | CDCO157_RS17040 | -
ATP:AMP Phosphotransferase Ec:2.7.4.11 | ATP + dAMP(2-) <-> ADP + dADP | cytosol | 2.7.4.11 | CDCO157_RS02725 | -
Ribonucleoside-Diphosphate Reductase (GDP) | GDP + Reduced thioredoxin -> dGDP + Water + Oxidized thioredoxin | cytosol | 1.17.4.1 | CDCO157_RS15660 or (CDCO157_RS17880 and CDCO157_RS17870 and CDCO157_RS17875) or CDCO157_RS15655 | -
Ribonucleoside-Diphosphate Reductase (UDP) | Reduced thioredoxin + UDP -> dUDP + Water + Oxidized thioredoxin | cytosol | 1.17.4.1 | CDCO157_RS15660 or (CDCO157_RS17880 and CDCO157_RS17870 and CDCO157_RS17875) or CDCO157_RS15655 | -
ribonucleoside-triphosphate reductase (ATP) | ATP + Reduced thioredoxin -> dATP + Water + Oxidized thioredoxin | cytosol | 1.17.4.2 | CDCO157_RS26665 | -
ribonucleoside-triphosphate reductase (GTP) | GTP + Reduced thioredoxin -> dGTP + Water + Oxidized thioredoxin | cytosol | 1.17.4.2 | CDCO157_RS26665 | -
Sulfate Adenylyltransferase | ATP + proton + sulfate -> 5-adenylyl sulfate(2-) + Diphosphate | cytosol | 2.7.7.4 | 741093.3.3615_9.peg or 741093.3.3616_10.peg | -
Adenylyl-Sulfate Kinase | 5-adenylyl sulfate(2-) + ATP -> ADP + proton + Phosphoadenosine phosphosulfate | cytosol | 2.7.1.25 | 741093.3.3614.peg | -
Thymidine Kinase (ATP:Thymidine) | ATP + Thymidine -> ADP + dTMP + proton | cytosol | 2.7.1.145, 2.7.1.21 | CDCO157_RS08990 | -
UMP Kinase | ATP + UMP <-> ADP + UDP | cytosol | 2.7.4.14, 2.7.4.22, 2.7.4.4 | - | -
Adenylosuccinate Synthase | L-aspartate + GTP + IMP -> N6-(1,2-Dicarboxyethyl)-AMP + GDP + 2 proton + hydrogenphosphate | cytosol | 6.3.4.4 | 741093.3.5190.peg | -
ITPcytidine 5-phosphotransferase | Cytidine + ITP(3-) -> CMP + proton + IDP(3-) | cytosol | 2.7.4.14 | CDCO157_RS05215 | -
Nucleoside-Diphosphate Kinase (ATP:IDP) | ATP + IDP(3-) <-> ADP + ITP(3-) | cytosol | 2.7.4.6 | CDCO157_RS17040 | -
Guanylate Kinase (GMP:ATP) | ATP + GMP <-> ADP + GDP | cytosol | 2.7.4.8 | CDCO157_RS23135 or CDCO157_RS25920 | -
GMP Reductase | GMP + 2 proton + Nicotinamide adenine dinucleotide phosphate - reduced -> IMP + Nicotinamide adenine dinucleotide phosphate + Ammonium | cytosol | 1.7.1.7 | 741093.3.103.peg | -
IMP Dehydrogenase | Water + IMP + Nicotinamide adenine dinucleotide -> proton + Nicotinamide adenine dinucleotide - reduced + Xanthosine 5-phosphate | cytosol | 1.1.1.205 | 741093.3.3363_19.peg | -
GMP Synthase | ATP + L-glutamine + Water + Xanthosine 5-phosphate -> AMP + L-glutamate + GMP + 2 proton + Diphosphate | cytosol | 6.3.5.2 | 741093.3.3364_17.peg | -
5-Nucleotidase (GMP) | GMP + Water -> Guanosine + hydrogenphosphate | cytosol | 3.1.3.5 | CDCO157_RS02755 | -
Guanosine ribohydrolase | Guanosine + Water -> Guanine + D-ribose | cytosol | 3.2.2.1 | CDCO157_RS00155 or CDCO157_RS15310 | -
guanosine kinase | ATP + Guanosine -> ADP + GMP + proton | cytosol | 2.7.1.73 | CDCO157_RS02740 | -
5-Nucleotidase (XMP) | Water + Xanthosine 5-phosphate -> hydrogenphosphate + xanthosine | cytosol | 3.1.3.5 | CDCO157_RS02755 | -
Xanthosine hydrolase | Water + xanthosine -> D-ribose + Xanthine | cytosol | 3.2.2.8 | CDCO157_RS00155 or CDCO157_RS15310 | -

Genes: CDCO157_RS26545, CDCO157_RS23530, 741093.3.535_17.peg, CDCO157_RS02725, CDCO157_RS24285, CDCO157_RS19990, CDCO157_RS19905, 741093.3.3614.peg, 741093.3.5190.peg, CDCO157_RS13910, CDCO157_RS00275, CDCO157_RS26550, CDCO157_RS18425, CDCO157_RS14390, CDCO157_RS05215, CDCO157_RS11710, CDCO157_RS14385, CDCO157_RS23135, CDCO157_RS25920, CDCO157_RS07645, CDCO157_RS08990, CDCO157_RS27385, 741093.3.103.peg, 741093.3.3364_17.peg, CDCO157_RS00155, CDCO157_RS15310, CDCO157_RS02740, CDCO157_RS24140, CDCO157_RS01645, CDCO157_RS18965, CDCO157_RS18970, CDCO157_RS18975, 741093.3.3363_19.peg, CDCO157_RS17040, 741093.3.3374_16.peg, CDCO157_RS02755, CDCO157_RS23145, CDCO157_RS18445, CDCO157_RS15660, CDCO157_RS17880, CDCO157_RS17870, CDCO157_RS17875, CDCO157_RS15655, CDCO157_RS26665, 741093.3.3615_9.peg, 741093.3.3616_10.peg, 741093.3.3698_20.peg